The Consensus Genome-Scale Metabolic Model of Yeast (hongzhonglu/digital_cell_course): Dipeptidases
Organism: Saccharomyces cerevisiae S288C
12 reactions and 3 genes.

reaction | equation | compartment | EC | gene rule | PMID
Methionine aminopeptidase 2 (MAP 2) (MetAP 2) (EC 3.4.11.18) (Peptidase M) | H2O + Met-Ala <-> L-methionine + L-alanine | vacuole | 3.4.11.18 | MAP2 or MAP1 | -
Vacuolar aminopeptidase 1 (EC 3.4.11.22) (Aminopeptidase yscI) (Leucine aminopeptidase IV) (LAPIV) (Lysosomal aminopeptidase III) (Polypeptidase) (Vacuolar aminopeptidase I) | H2O + Ala-Gly <-> L-alanine + L-glycine | vacuole | 3.4.11.22 | APE1 | -
Vacuolar aminopeptidase 1 (EC 3.4.11.22) (Aminopeptidase yscI) (Leucine aminopeptidase IV) (LAPIV) (Lysosomal aminopeptidase III) (Polypeptidase) (Vacuolar aminopeptidase I) | H2O + Ala-Leu <-> L-leucine + L-alanine | vacuole | 3.4.11.22 | APE1 | -
dipeptidase | H2O + Gly-Met -> L-methionine + L-glycine | vacuole | 3.4.13.18 | - | -
dipeptidase | H2O + Ala-Asp -> L-aspartate + L-alanine | vacuole | 3.4.13.18 | - | -
L-alanyl-gamma-L-glutamate peptidase | H2O + Ala-Glu -> L-glutamate + L-alanine | vacuole | 3.4.13.18 | - | -
cytosol nonspecific dipeptidase | H2O + Ala-Gln -> L-glutamine + L-alanine | vacuole | 3.4.13.18 | - | -
Cytosol non-specific dipeptidase | H2O + Ala-His -> L-histidine + L-alanine | vacuole | 3.4.13.18 | - | -
Cytosol non-specific dipeptidase | H2O + Ala-Thr -> L-alanine + L-threonine | vacuole | 3.4.13.18 | - | -
Cytosol non-specific dipeptidase | H2O + Gly-Asn -> L-asparagine + L-glycine | vacuole | 3.4.13.18 | - | -
Cytosol non-specific dipeptidase | H2O + Gly-Gln -> L-glutamine + L-glycine | vacuole | 3.4.13.18 | - | -
cytosol nonspecific dipeptidase | H2O + Gly-Glu -> L-glutamate + L-glycine | vacuole | 3.4.13.18 | - | -